One subsystem of Model Exported from COBRA Toolbox (jensenlab/BacterAI), a genome-scale metabolic model of an organism or community that the file does not name: 44 reactions and 51 genes.
The model file names no subsystems; reactions are grouped by the subsystem or pathway that their identifiers have in BiGG, VMH, KEGG or MetaCyc, so a group may be only a fragment of its pathway.

1. ATP:AMP phosphotransferase, EC 2.7.4.3
   ATP + AMP + H+ => 2 ADP  (cytosol)
   Genes: SGO_1964

2. ATP phosphohydrolase (protein-secreting), EC 7.1.2.2
   H2O [cytosol] + ATP [cytosol] + 2 H+ [cytosol] => ADP [cytosol] + Phosphate [cytosol] + 3 H+ [extracellular space]
   Genes: (SGO_0128 and SGO_0129 and SGO_0130 and SGO_0131 and SGO_0132 and SGO_0133 and SGO_0135 and SGO_0136 and SGO_0137) or (SGO_1541 and SGO_1542 and SGO_1543 and SGO_1544 and SGO_1545 and SGO_1546 and SGO_1547 and SGO_1548)

3. 5-Phosphoribosylamine:pyrophosphate phosphoribosyltransferase, EC 2.4.2.14
   H2O + L-Glutamine + PRPP => PPi + L-Glutamate + H+ + 5-Phosphoribosylamine  (cytosol)
   Genes: SGO_0036

4. 5-Phospho-D-ribosylamine:glycine ligase (ADP-forming), EC 6.3.4.13
   ATP + Glycine + 5-Phosphoribosylamine => ADP + Phosphate + H+ + Glycinamide ribonucleotide  (cytosol)
   Genes: SGO_2092

5. 10-Formyltetrahydrofolate:5'-phosphoribosylglycinamide, EC 2.1.2.2
   10-Formyltetrahydrofolate + Glycinamide ribonucleotide => H+ + Tetrahydrofolate + N-Formyl-GAR  (cytosol)
   Genes: SGO_0038

6. 5'-Phosphoribosylformylglycinamide:L-glutamine amido-ligase, EC 6.3.5.3
   H2O + ATP + L-Glutamine + N-Formyl-GAR => ADP + Phosphate + L-Glutamate + H+ + 5-Phosphoribosylformylglycinamidine  (cytosol)
   Genes: SGO_0035

7. 2-(Formamido)-N1-(5-phosphoribosyl)acetamidine cyclo-ligase, EC 6.3.3.1
   ATP + 5-Phosphoribosylformylglycinamidine => ADP + Phosphate + H+ + Aminoimidazole ribotide  (cytosol)
   Genes: SGO_0037

8. 5-amino-1-(5-phospho-D-ribosyl)imidazole:carbon-dioxide ligase, EC 6.3.4.18
   ATP + H2CO3 + Aminoimidazole ribotide => ADP + Phosphate + H+ + 5-phosphoribosyl-5-carboxyaminoimidazole  (cytosol)
   Genes: SGO_2089

9. 5-carboxyamino-1-(5-phospho-D-ribosyl)imidazole carboxymutase, EC 5.4.99.18
   5-phosphoribosyl-5-carboxyaminoimidazole => 5-Phosphoribosyl-4-carboxy-5-aminoimidazole  (cytosol)
   Genes: SGO_2090

10. 1-(5-Phosphoribosyl)-5-amino-4-carboxyimidazole:L-aspartate ligase, EC 6.3.2.6
   ATP + L-Aspartate + 5-Phosphoribosyl-4-carboxy-5-aminoimidazole => ADP + Phosphate + H+ + 5'-Phosphoribosyl-4-(N-succinocarboxamide)-5-aminoimidazole  (cytosol)
   Genes: SGO_0034

11. 1-(5'-Phosphoribosyl)-5-amino-4-(N-succinocarboxamide)-imidazole, EC 4.3.2.2
   5'-Phosphoribosyl-4-(N-succinocarboxamide)-5-aminoimidazole <=> H+ + Fumarate + 5-Aminoimidazole-4-carboxamide ribotide  (cytosol)
   Genes: SGO_2085

12. N6-(1,2-Dicarboxyethyl)AMP AMP-lyase, EC 4.3.2.2
   Adenylosuccinate <=> AMP + Fumarate  (cytosol)
   Genes: SGO_2085

13. 10-Formyltetrahydrofolate:5'-phosphoribosyl-5-amino-4-, EC 2.1.2.3
   10-Formyltetrahydrofolate + 5-Aminoimidazole-4-carboxamide ribotide => Tetrahydrofolate + 5-Formamido-1-(5-phosphoribosyl)imidazole-4-carboxamide  (cytosol)
   Genes: SGO_0040

14. IMP 1,2-hydrolase (decyclizing), EC 3.5.4.10
   5-Formamido-1-(5-phosphoribosyl)imidazole-4-carboxamide <=> H2O + IMP  (cytosol)
   Genes: SGO_0040

15. IMP:NAD+ oxidoreductase, EC 1.1.1.205
   H2O + NAD + IMP <=> NADH + H+ + XMP  (cytosol)
   Genes: SGO_0008

16. Xanthosine-5'-phosphate:L-glutamine amido-ligase (AMP-forming), EC 6.3.5.2
   H2O + ATP + L-Glutamine + XMP => PPi + AMP + L-Glutamate + 3 H+ + GMP  (cytosol)
   Genes: SGO_1120 or SGO_1261

17. ATP:(d)GMP phosphotransferase, EC 2.7.4.8
   ATP + H+ + GMP => ADP + GDP  (cytosol)
   Genes: SGO_0594

18. Guanosine 5'-monophosphate phosphohydrolase, EC 3.1.3.5
   H2O + GMP => Phosphate + Guanosine  (cytosol)
   Genes: SGO_0096 or SGO_1247

19. guanosine:orthophosphate ribosyltransferase, EC 2.4.2.1
   Phosphate + Guanosine <=> Guanine + Ribose 1-phosphate  (cytosol)
   Genes: SGO_0347 or SGO_1260 or SGO_1263

20. GMP:pyrophosphate phosphoribosyltransferase, EC 2.4.2.8
   PRPP + Guanine => PPi + H+ + GMP  (cytosol)
   Genes: SGO_2134

21. NADH:guanosine-5'-phosphate oxidoreductase(deaminating), EC 1.7.1.7
   NADPH + 2 H+ + GMP => NADP + Ammonium + IMP  (cytosol)
   Genes: SGO_1159

22. IMP:L-aspartate ligase (GDP-forming), EC 6.3.4.4
   GTP + L-Aspartate + IMP => Phosphate + GDP + 2 H+ + Adenylosuccinate  (cytosol)
   Genes: SGO_1989

23. Inosine 5'-monophosphate phosphohydrolase, EC 3.1.3.5
   H2O + IMP => Phosphate + Inosine  (cytosol)
   Genes: SGO_0096 or SGO_1247

24. inosine:orthophosphate ribosyltransferase, EC 2.4.2.1
   Phosphate + Inosine <=> Hypoxanthine + Ribose 1-phosphate  (cytosol)
   Genes: SGO_0347 or SGO_1260 or SGO_1263

25. IMP:pyrophosphate phosphoribosyltransferase, EC 2.4.2.8
   PRPP + Hypoxanthine => PPi + H+ + IMP  (cytosol)
   Genes: SGO_2134

26. Deoxyinosine:orthophosphate ribosyltransferase, EC 2.4.2.1
   Phosphate + Deoxyinosine <=> Hypoxanthine + deoxyribose-1-phosphate  (cytosol)
   Genes: SGO_0347 or SGO_1260 or SGO_1263

27. Deoxyguanosine:orthophosphate ribosyltransferase, EC 2.4.2.1
   Phosphate + Deoxyguanosine <=> Guanine + deoxyribose-1-phosphate  (cytosol)
   Genes: SGO_0347 or SGO_1260 or SGO_1263

28. Deoxyadenosine:orthophosphate ribosyltransferase, EC 2.4.2.1
   Phosphate + Deoxyadenosine <=> Adenine + deoxyribose-1-phosphate  (cytosol)
   Genes: SGO_0347 or SGO_1260 or SGO_1263

29. AMP:pyrophosphate phosphoribosyltransferase, EC 2.4.2.7
   PRPP + Adenine => PPi + AMP + H+  (cytosol)
   Genes: SGO_1001

30. Adenosine:orthophosphate ribosyltransferase, EC 2.4.2.1
   Adenine + Ribose 1-phosphate <=> Phosphate + Adenosine  (cytosol)
   Genes: SGO_0347 or SGO_1260 or SGO_1263

31. XTP pyrophosphohydrolase, EC 3.6.1.66
   H2O + XTP => PPi + 2 H+ + XMP  (cytosol)
   Genes: SGO_1675

32. Inosine 5'-triphosphate pyrophosphohydrolase, EC 3.6.1.66
   H2O + ITP => PPi + 2 H+ + IMP  (cytosol)
   Genes: SGO_1675

33. Ribonucleotide reductase: ADP, EC 1.17.4.1
   ADP + Reduced thioredoxin => H2O + dADP + Oxidized thioredoxin  (cytosol)
   Genes: SGO_1558 and SGO_1559

34. dATP:pyruvate O2-phosphotransferase, EC 2.7.1.40
   Phosphoenolpyruvate + H+ + dADP => Pyruvate + dATP  (cytosol)
   Genes: SGO_1339

35. Ribonucleotide reductase: GDP, EC 1.17.4.1
   GDP + Reduced thioredoxin => H2O + Oxidized thioredoxin + dGDP  (cytosol)
   Genes: SGO_1558 and SGO_1559

36. dATP:pyruvate O2-phosphotransferase, EC 2.7.1.40
   Phosphoenolpyruvate + H+ + dGDP => Pyruvate + dGTP  (cytosol)
   Genes: SGO_1339

37. GTP:pyruvate O2-phosphotransferase, EC 2.7.1.40
   GDP + Phosphoenolpyruvate + H+ => Pyruvate + GTP  (cytosol)
   Genes: SGO_1339

38. Adenosine 5'-monophosphate phosphohydrolase, EC 3.1.3.5
   H2O + AMP => Phosphate + Adenosine  (cytosol)
   Genes: SGO_0096 or SGO_1247

39. 2'-Deoxyadenosine 5'-monophosphate phosphohydrolase, EC 3.1.3.5
   H2O + dAMP => Phosphate + Deoxyadenosine  (cytosol)
   Genes: SGO_0096 or SGO_1247

40. ATP:carbamate phosphotransferase, EC 2.7.2.2
   ADP + 2 H+ + Carbamoylphosphate => ATP + CO2 + Ammonium  (cytosol)
   Genes: SGO_1591

41. ATP:sulfate adenylyltransferase, EC 2.7.7.4
   ATP + Sulfate <=> PPi + Adenylyl sulfate (APS)  (cytosol)
   Genes: SGO_Gap9

42. ATP:adenylylsulfate 3'-phosphotransferase, EC 2.7.1.25
   ATP + Adenylyl sulfate (APS) => ADP + 3-phosphoadenylyl sulfate + H+  (cytosol)
   Genes: SGO_Gap10

43. ATP:GTP 3'-pyrophosphotransferase, EC 2.7.6.5
   ATP + GTP => AMP + 2 H+ + Guanosine 3'-diphosphate 5'-triphosphate  (cytosol)
   Genes: SGO_1222 or SGO_1822

44. XMP:pyrophosphate phosphoribosyltransferase, EC 2.4.2.22
   PRPP + Xanthine => PPi + H+ + XMP  (cytosol)
   Genes: SGO_1158

Subsystem: Purine metabolism